One subsystem of Empty model structure (qLSLab/integrate), a genome-scale metabolic model of an organism or community that the file does not name: 4 reactions and 4 genes.
The model file names no subsystems; reactions are grouped by the subsystem or pathway that their identifiers have in BiGG, VMH, KEGG or MetaCyc, so a group may be only a fragment of its pathway.

1. HPPOR, EC 1.13.11.27
   hppc + O2c -> CO2c + hgentisc  (cytosol)
   Genes: G_ENSG00000158104

2. Homogentisateoxygen 1 2 oxidoreductase  decyclizing, EC 1.13.11.5
   hgentisc + O2c -> 4mlacacc + Hc  (cytosol)
   Genes: G_ENSG00000113924

3. Maleylacetoacetate isomerase, EC 5.2.1.2
   4mlacacc -> 4fumacacc  (cytosol)
   Genes: G_ENSG00000100577

4. Fumarylacetoacetase, EC 3.7.1.2
   4fumacacc + H2Oc -> acetoacetatec + fumaratec + Hc  (cytosol)
   Genes: G_ENSG00000103876

Subsystem: Tyrosine metabolism